Organism: Homo sapiens
Category: Metabolite Pathway / Metabolic

Description:
A triglyceride (TG, triacylglycerol, TAG, or triacylglyceride) is an ester derived from glycerol and three fatty acids. Triglycerides are the main constituents of body fat in humans and other animals, as well as vegetable fat. They are also present in the blood to enable the bidirectional transference of adipose fat and blood glucose from the liver, and are a major component of human skin oils. (Wikipedia) De novo biosynthesis of triglycerides is also known as the phosphatidic acid pathway, and it is mainly associated with the liver and adipose tissue. All membrane-localized enzymes are coloured dark green in the image. First, dihydroxyacetone phosphate (or glycerone phosphate) from glycolysis is used by the cytosolic enzyme glycerol-3-phosphate dehydrogenase [NAD(+)] to synthesize sn-glycerol 3-phosphate. Second, the mitochondrial outer membrane enzyme glycerol-3-phosphate acyltransferase esterifies an acyl-group to the sn-1 position of sn-glycerol 3-phosphate to form 1-acyl-sn-glycerol 3-phosphate (lysophosphatidic acid or LPA). The next three steps are localized to the endoplasmic reticulum membrane. The enzyme 1-acyl-sn-glycerol-3-phosphate acyltransferase converts LPA into phosphatidic acid (1,2-diacyl-sn-glycerol 3-phosphate) by esterifying an acyl-group to the sn-2 position of the glycerol backbone. Next, magnesium-dependent phosphatidate phosphatase catalyzes the conversion of phosphatidic acid into diacylglycerol. Last, the enzyme diacylglycerol O-acyltransferase synthesizes triacylglycerol from diacylglycerol and a fatty acyl-CoA.

Reactions:
1. NADH + Dihydroxyacetone phosphate + Hydrogen Ion => NAD + Glycerol 3-phosphate; catalysed by Glycerol-3-phosphate dehydrogenase [NAD(+)], cytoplasmic (GPD1)
2. Palmitoleyl-CoA + Glycerol 3-phosphate => Coenzyme A + LPA(16:1(9Z)/0:0); catalysed by Glycerol-3-phosphate acyltransferase 1, mitochondrial (GPAM)
3. LPA(16:1(9Z)/0:0) + Docosanoyl-CoA => Coenzyme A + PA(16:1(9Z)/22:0); catalysed by 1-acyl-sn-glycerol-3-phosphate acyltransferase alpha (AGPAT1)
4. Water + PA(16:1(9Z)/22:0) => DG(16:1(9Z)/22:0/0:0) + Phosphate; catalysed by Phosphatidate phosphatase LPIN1 (LPIN1)
5. DG(16:1(9Z)/22:0/0:0) + Erucoyl-CoA => Coenzyme A + TG(16:1(9Z)/22:0/22:1(13Z)); catalysed by Diacylglycerol O-acyltransferase 1 (DGAT1)

Linked pathways:
Glycolysis via Dihydroxyacetone phosphate

Proteins:
Glycerol-3-phosphate acyltransferase 1, mitochondrial (GPAM, Q9HCL2); Glycerol-3-phosphate dehydrogenase [NAD(+)], cytoplasmic (GPD1, P21695); 1-acyl-sn-glycerol-3-phosphate acyltransferase alpha (AGPAT1, Q99943); Diacylglycerol O-acyltransferase 1 (DGAT1, O75907); Phosphatidate phosphatase LPIN1 (LPIN1, Q14693)

Metabolites:
Coenzyme A; DG(16:1(9Z)/22:0/0:0); Dihydroxyacetone phosphate; Docosanoyl-CoA; Erucoyl-CoA; Glycerol 3-phosphate; Hydrogen Ion; LPA(16:1(9Z)/0:0); NAD; NADH; PA(16:1(9Z)/22:0); Palmitoleyl-CoA; Phosphate; TG(16:1(9Z)/22:0/22:1(13Z)); Water

References:
PMID 18238778, PMID 21873652, PMID 16214399, PMID 8944226, PMID 24549054, PMID 7772607, PMID 14702039, PMID 17974005

Pathway: De Novo Triacylglycerol Biosynthesis TG(16:1(9Z)/22:0/22:1(13Z)) (SMP0021267, PW022142)